Methionine and cysteine metabolism in Cutibacterium acnes HL063PA1
Subsystem of AGORA2 Cutibacterium acnes HL063PA1, a genome-scale metabolic model of Cutibacterium acnes HL063PA1, version 2.01. It holds 17 reactions and 20 genes.

reaction | equation | compartment | EC | gene rule | PMID
3SALAOR: 3-Sulfinoalanine:NAD+ Oxidoreductase | 3-Sulfino-L-alanine + Water + Nicotinamide adenine dinucleotide <=> 3-Sulfinopyruvate + Nicotinamide adenine dinucleotide - reduced + Ammonium | cytosol | - | HMPREF9611_RS09345 | -
HSERTA: homoserine O-trans-acetylase | Acetyl-CoA + L-homoserine <=> O-Acetyl-L-homoserine + Coenzyme A | cytosol | 2.3.1.31 | 765113.3.2042.peg | -
MCLOR: 3-Mercaptolactate:NAD+ Oxidoreductase | 3-Mercaptolactate + Nicotinamide adenine dinucleotide <=> proton + 3-mercaptopyruvate + Nicotinamide adenine dinucleotide - reduced | cytosol | 1.1.1.27 | HMPREF9611_RS06075 or HMPREF9611_RS08920 or HMPREF9611_RS03235 or WP_002515491.1 | -
HMR_6515: 3-Mercaptopyruvate:Cyanide Sulfurtransferase | 3-mercaptopyruvate + Sulfite => Pyruvate + thiosulfate(2-) | cytosol | 2.8.1.2 | HMPREF9611_RS05810 | -
CYSS3r: cysteine synthase (Thiosulfate) | O-Acetyl-L-serine + Reduced thioredoxin + thiosulfate(2-) <=> Acetate + L-cysteine + proton + Sulfite + Oxidized thioredoxin | cytosol | 2.5.1.47 | HMPREF9611_RS02870 | -
CYSDS: Cysteine Desulfhydrase | L-cysteine + Water => Hydrogen sulfide + Ammonium + Pyruvate | cytosol | 4.4.1.1 | WP_002519144.1 | -
CYSS: cysteine synthase | O-Acetyl-L-serine + Hydrogen sulfide => Acetate + L-cysteine + proton | cytosol | 2.5.1.47 | 765113.3.1777_5.peg | -
METSOXR1r: L-methionine-S-oxide reductase, reversible | L-Methionine Sulfoxide + Reduced thioredoxin <=> Water + L-methionine + Oxidized thioredoxin | cytosol | 1.8.4.13, 1.8.4.14 | HMPREF9611_RS04740 | -
METAT: Methionine Adenosyltransferase | ATP + Water + L-methionine => S-Adenosyl-L-methionine + hydrogenphosphate + Diphosphate | cytosol | 2.5.1.6 | HMPREF9611_RS01740 | -
AMETMOMt: S-adenosyl-L-methionine:myricetin O-methyltransferase | S-Adenosyl-L-methionine + 3-O-Methylmyricetin <=> S-Adenosyl-L-homocysteine + proton + 3,5-O-Dimethylmyricetin | cytosol | - | WP_002515421.1 | -
AHCYSNS_r: S-adenosylhomocysteine nucleosidase reversible | S-Adenosyl-L-homocysteine + Water <=> Adenine + S-Ribosyl-L-homocysteine | cytosol | 3.2.2.9 | HMPREF9611_RS02235 and (WP_002518978.1 or HMPREF9611_RS02235) | -
RHCCE: S-ribosylhomocysteine cleavage enzyme | S-Ribosyl-L-homocysteine => 4,5-dihydroxy-2,3-pentanedione + L-homocysteine | cytosol | 4.4.1.21 | HMPREF9611_RS12170 or HMPREF9611_RS06850 or WP_002550628.1 | -
CYSTS: Cystathionine Beta-Synthase | L-homocysteine + L-serine => L-cystathionine + Water | cytosol | 4.2.1.22 | 765113.3.1777_5.peg | -
AMTH3A3CPT: S-adenosyl-L-methionine:S-adenosyl-L-methionine 3-amino-3-carboxypropyltransferase | 3 S-Adenosyl-L-methionine <=> 3 5-Methylthioadenosine + 4 proton + Nicotianamine | cytosol | - | HMPREF9611_RS02870 | -
MCPST: 3-Mercaptopyruvate Sulfurtransferase | hydrogen cyanide + 3-mercaptopyruvate => proton + Pyruvate + thiocyanate | cytosol | 2.8.1.2 | HMPREF9611_RS05810 | -
SERATi: Serine acetyltransferase (EC 2.3.1.30) | Acetyl-CoA + L-serine => O-Acetyl-L-serine + Coenzyme A | cytosol | 2.3.1.30 | 765113.3.2303_1.peg | -
r0060: L-Serine Ammonia-Lyase Ec:4.3.1.17 | L-serine => Ammonium + Pyruvate | cytosol | 4.3.1.17 | HMPREF9611_RS07100 and HMPREF9611_RS07100 | -

Genes: HMPREF9611_RS09345, HMPREF9611_RS02235, WP_002518978.1, WP_002515421.1, HMPREF9611_RS02870, WP_002519144.1, 765113.3.1777_5.peg, HMPREF9611_RS05810, 765113.3.2042.peg, HMPREF9611_RS06075, HMPREF9611_RS08920, HMPREF9611_RS03235, WP_002515491.1, HMPREF9611_RS01740, HMPREF9611_RS04740, HMPREF9611_RS12170, HMPREF9611_RS06850, WP_002550628.1, 765113.3.2303_1.peg, HMPREF9611_RS07100